Retinol metabolism in Stackebrandtia nassauensis (strain DSM 44728 / NRRL B-16338 / NBRC 102104 / LLR-40K-21)
Subsystem of Path2Models BMID000000141084, a genome-scale metabolic model of Stackebrandtia nassauensis (strain DSM 44728 / NRRL B-16338 / NBRC 102104 / LLR-40K-21). It holds 3 reactions and 3 genes.
The model assigns no subsystems; reactions are grouped by the KEGG pathway of their KEGG reaction, so a group may be only a fragment of its pathway. Arrows are two-way because the pipeline did not curate directions.

1. retinol:NAD+ oxidoreductase (MNXR4592_i), EC 1.1.1.1, 1.1.1.105
   H(+) + NADH(2-) + retinal <-> all-trans-retinol + NAD(+)  (intracellular)
   Genes: Snas_0210

2. retinol: NADP+ oxidoreductase (MNXR4593_i), EC 1.1.1.-, 1.1.1.105, 1.1.1.300
   H(+) + retinal + NADPH <-> all-trans-retinol + NADP(+)  (intracellular)
   Genes: Snas_0210

3. retinyl-palmitate palmitohydrolase (MNXR6164_i), EC 3.1.1.-, 3.1.1.1, 3.1.1.13, 3.1.1.21, 3.1.1.3, 3.1.1.64
   H2O + all-trans-retinyl palmitate <-> H(+) + palmitate + all-trans-retinol  (intracellular)
   Genes: MetaCyc_GHHC_3404_MONOMER or MetaCyc_GHHC_5664_MONOMER